Amino sugar and nucleotide sugar metabolism in Sphingomonas melonis FR1
Subsystem of Sphingomonas_melonis_Fr1_SEED_model (roschlec/phdproject), a genome-scale metabolic model of Sphingomonas melonis FR1. It holds 14 reactions and 17 genes.
The model file names no subsystems; reactions are grouped by the subsystem or pathway that their identifiers have in BiGG, VMH, KEGG or MetaCyc, so a group may be only a fragment of its pathway.

1. CDP-3,6-dideoxy-D-glucose 2-epimerase (rxn02975_c0), EC 5.1.3.10
   CDPparatose <-> CDPtyvelose  (cytosol_0)
   Genes: fig|6666666.260993.peg.3628

2. N-Acetyl-D-glucosamine-6-phosphate amidohydrolase (rxn01484_c0), EC 3.5.1.25
   H2O + N-Acetyl-D-glucosamine 6-phosphate <-> Acetate + D-Glucosamine phosphate  (cytosol_0)
   Genes: fig|6666666.260993.peg.2476

3. D glucosamine 6 phosphate aminohydrolase ketol isomerizing (rxn00552_c0), EC 3.5.99.6
   H2O + D-Glucosamine phosphate -> NH3 + D-fructose-6-phosphate  (cytosol_0)
   Genes: fig|6666666.260993.peg.2477

4. D-Glucosamine 1-phosphate 1,6-phosphomutase (rxn01485_c0), EC 5.4.2.10
   D-Glucosamine1-phosphate <-> D-Glucosamine phosphate  (cytosol_0)
   Genes: fig|6666666.260993.peg.142

5. UDP glucose 4 6 hydro lyase UDP 4 dehydro 6 deoxy D glucose forming (rxn00215_c0), EC 4.2.1.76
   UDP-glucose <-> H2O + UDP-4-oxo-6-deoxy-D-glucose  (cytosol_0)
   Genes: fig|6666666.260993.peg.534

6. N-Acetyl-D-glucosamine 6-phosphate 2-epimerase (rxn01506_c0), EC 5.1.3.9
   N-Acetyl-D-glucosamine 6-phosphate <-> N-Acetylmannosamine 6-phosphate  (cytosol_0)
   Genes: fig|6666666.260993.peg.2373 or fig|6666666.260993.peg.2844 or fig|6666666.260993.peg.2158

7. UDP-N-acetylmuramate:NADP+ oxidoreductase (rxn02285_c0), EC 1.1.1.158, 1.3.1.98
   NADP + UDP-MurNAc <-> NADPH + H+ + UDP-N-acetylglucosamine enolpyruvate  (cytosol_0)
   Genes: fig|6666666.260993.peg.1724

8. Phosphoenolpyruvate UDP N acetyl D glucosamine 1 carboxyvinyl transferase (rxn00461_c0), EC 2.5.1.7
   UDP-N-acetylglucosamine + Phosphoenolpyruvate <-> Phosphate + UDP-N-acetylglucosamine enolpyruvate  (cytosol_0)
   Genes: fig|6666666.260993.peg.148

9. chitobiose N acetylglucosaminohydrolase (rxn00016_c0), EC 3.2.1.52
   H2O + Chitobiose -> 2 N-Acetyl-D-glucosamine  (cytosol_0)
   Genes: fig|6666666.260993.peg.432

10. N-Acetyl-D-glucosamine 1-phosphate 1,6-phosphomutase (rxn01505_c0), EC 5.4.2.3
   N-Acetyl-D-glucosamine 6-phosphate -> N-Acetyl-D-glucosamine1-phosphate  (cytosol_0)
   Genes: unknown gene

11. UTP:N-acetyl-alpha-D-glucosamine-1-phosphate uridylyltransferase (rxn00293_c0), EC 2.7.7.23
   UTP + N-Acetyl-D-glucosamine1-phosphate <-> PPi + UDP-N-acetylglucosamine  (cytosol_0)
   Genes: fig|6666666.260993.peg.1323

12. UDP-N-acetyl-D-glucosamine 2-epimerase (rxn00292_c0), EC 3.2.1.183, 5.1.3.14
   H2O + UDP-N-acetylglucosamine -> UDP + N-Acetyl-D-mannosamine  (cytosol_0)
   Genes: fig|6666666.260993.peg.3628

13. UDP-N-acetyl-D-glucosamine 4-epimerase (rxn00295_c0), EC 5.1.3.2, 5.1.3.7
   UDP-N-acetylglucosamine <-> UDP-N-acetyl-D-galactosamine  (cytosol_0)
   Genes: fig|6666666.260993.peg.2435 or fig|6666666.260993.peg.3022 or fig|6666666.260993.peg.1129 or fig|6666666.260993.peg.1142 or fig|6666666.260993.peg.1140

14. UDP-N-acetyl-D-glucosamine 2-epimerase (rxn00297_c0), EC 5.1.3.14
   UDP-N-acetylglucosamine <-> UDP-N-acetyl-D-mannosamine  (cytosol_0)
   Genes: fig|6666666.260993.peg.3628